Cardiolipin Biosynthesis CL(i-13:0/i-13:0/a-21:0/i-13:0) (SMP0057285, PW058206)

Organism: Homo sapiens
Category: Disease

Description:
Cardiolipin (CL) is an important component of the inner mitochondrial membrane where it constitutes about 20% of the total lipid composition. It is essential for the optimal function of numerous enzymes that are involved in mitochondrial energy metabolism. (Wikipedia) Cardiolipin biosynthesis occurs mainly in the mitochondria, but there also exists an alternative synthesis route for CDP-diacylglycerol that takes place in the endoplasmic reticulum. This second route may supplement this pathway. All membrane-localized enzymes are coloured dark green in the image. First, dihydroxyacetone phosphate (or glycerone phosphate) from glycolysis is used by the cytosolic enzyme glycerol-3-phosphate dehydrogenase [NAD(+)] to synthesize sn-glycerol 3-phosphate. Second, the mitochondrial outer membrane enzyme glycerol-3-phosphate acyltransferase esterifies an acyl-group to the sn-1 position of sn-glycerol 3-phosphate to form 1-acyl-sn-glycerol 3-phosphate (lysophosphatidic acid or LPA). Third, the enzyme 1-acyl-sn-glycerol-3-phosphate acyltransferase converts LPA into phosphatidic acid (PA or 1,2-diacyl-sn-glycerol 3-phosphate) by esterifying an acyl-group to the sn-2 position of the glycerol backbone. PA is then transferred to the inner mitochondrial membrane to continue cardiolipin synthesis. Fourth, magnesium-dependent phosphatidate cytidylyltransferase catalyzes the conversion of PA into CDP-diacylglycerol. Fifth, CDP-diacylglycerol--glycerol-3-phosphate 3-phosphatidyltransferase synthesizes phosphatidylglycerophosphate (PGP). Sixth, phosphatidylglycerophosphatase and protein-tyrosine phosphatase dephosphorylates PGP to form phosphatidylglycerol (PG). Last, cardiolipin synthase catalyzes the synthesis of cardiolipin by transferring a phosphatidyl group from a second CDP-diacylglycerol to PG. It requires a divalent metal cation cofactor. Newly synthesized cardiolipins undergo remodeling, a process carried out by the enzyme tafazzin. A mutated tafazzin gene disrupts this post-synthetic remodeling and causes Barth syndrome (BTHS), an X-linked human disease (PMID: 16973164). BTHS patients seem to lack acyl specificity and consequently, many potential cardiolipin species can exist (PMID: 16226238).

Reactions and transport:
1. NADH + Dihydroxyacetone phosphate + Hydrogen Ion => NAD + Glycerol 3-phosphate; enzyme: Glycerol-3-phosphate dehydrogenase [NAD(+)], cytoplasmic (GPD1)
2. Isotridecanoyl-CoA + Glycerol 3-phosphate => Coenzyme A + LPA(i-13:0/0:0); enzyme: Glycerol-3-phosphate acyltransferase 1, mitochondrial (GPAM)
3. LPA(i-13:0/0:0) + Isotridecanoyl-CoA => Coenzyme A + PA(i-13:0/i-13:0); enzyme: 1-acyl-sn-glycerol-3-phosphate acyltransferase epsilon (AGPAT5)
4. Cytidine triphosphate + PA(i-13:0/i-13:0) => CDP-DG(i-13:0/i-13:0) + Pyrophosphate; enzyme: Phosphatidate cytidylyltransferase 2 (CDS2); EC 2.7.7.41
5. CDP-DG(i-13:0/i-13:0) + Glycerol 3-phosphate => Cytidine monophosphate + PGP(i-13:0/i-13:0); enzyme: CDP-diacylglycerol--glycerol-3-phosphate 3-phosphatidyltransferase, mitochondrial (PGS1); EC 2.7.8.5
6. Water + PGP(i-13:0/i-13:0) => Phosphate + PG(i-13:0/i-13:0); enzyme: Phosphatidylglycerophosphatase and protein-tyrosine phosphatase 1 (PTPMT1)
7. CDP-DG(a-21:0/i-13:0) + PG(i-13:0/i-13:0) => Cytidine monophosphate + CL(i-13:0/i-13:0/a-21:0/i-13:0); enzyme: Cardiolipin synthase (CRLS1)

Linked pathways:
Glycolysis via Dihydroxyacetone phosphate

Proteins:
Phosphatidate cytidylyltransferase 2 (CDS2, O95674); Cardiolipin synthase (CRLS1, Q9UJA2); CDP-diacylglycerol--glycerol-3-phosphate 3-phosphatidyltransferase, mitochondrial (PGS1, Q32NB8); Glycerol-3-phosphate acyltransferase 1, mitochondrial (GPAM, Q9HCL2); Glycerol-3-phosphate dehydrogenase [NAD(+)], cytoplasmic (GPD1, P21695); Phosphatidylglycerophosphatase and protein-tyrosine phosphatase 1 (PTPMT1, Q8WUK0); 1-acyl-sn-glycerol-3-phosphate acyltransferase epsilon (AGPAT5, Q9NUQ2)

Metabolites:
CDP-DG(a-21:0/i-13:0); CDP-DG(i-13:0/i-13:0); CL(i-13:0/i-13:0/a-21:0/i-13:0); Coenzyme A; Cytidine monophosphate; Cytidine triphosphate; Dihydroxyacetone phosphate; Glycerol 3-phosphate; Hydrogen Ion; Isotridecanoyl-CoA; LPA(i-13:0/0:0); NAD; NADH; PA(i-13:0/i-13:0); PG(i-13:0/i-13:0); PGP(i-13:0/i-13:0); Phosphate; Pyrophosphate; Water

References:
PMID 16678169, PMID 21173190, PMID 22409430, PMID 18238778, PMID 16460752, PMID 24549054, PMID 7772607, PMID 14702039, PMID 17974005